akk_GCF_000020225.1 (Zhangjyfree/fast-mic-manuscript): glyoxylate cycle
Organism: an organism or community that the file does not name
9 reactions and 3 genes.

reaction | equation | compartment | EC | gene rule | PMID
rxn00248_c0: (S)-malate:NAD+ oxidoreductase | NAD + L-Malate ⇌ H+ + NADH + Oxaloacetate | cytosol | 1.1.1.37 | NC_010655_1_1437 | -
rxn00256_c0: acetyl-CoA:oxaloacetate C-acetyltransferase (thioester-hydrolysing) | H2O + Acetyl-CoA + Oxaloacetate → H+ + CoA + Citrate | cytosol | 2.3.3.3, 2.3.3.16, 2.3.3.1 | NC_010655_1_1575 | -
rxn00973_c0: citrate hydroxymutase | Citrate ⇌ Isocitrate | cytosol | 4.2.1.3 | NC_010655_1_907 | -
rxn01388_c0: isocitrate hydro-lyase (cis-aconitate-forming) | Isocitrate ⇌ H2O + cis-Aconitate | cytosol | 4.2.1.3 | NC_010655_1_907 | -
rxn00974_c0: citrate hydro-lyase (cis-aconitate-forming) | Citrate ⇌ H2O + cis-Aconitate | cytosol | 4.2.1.3 | NC_010655_1_907 | -
rxn15280_c0: isocitrate hydro-lyase (cis-aconitate-forming) | D-threo-Isocitric acid ⇌ H2O + cis-Aconitate | cytosol | 4.2.1.3 | NC_010655_1_907 | -
rxn15281_c0: isocitrate hydro-lyase (cis-aconitate-forming) | D-erythro-Isocitric acid ⇌ H2O + cis-Aconitate | cytosol | 4.2.1.3 | NC_010655_1_907 | -
rxn15171_c0: citrate hydroxymutase | Citrate ⇌ D-threo-Isocitric acid | cytosol | 4.2.1.3 | NC_010655_1_907 | -
rxn15172_c0: citrate hydroxymutase | Citrate ⇌ D-erythro-Isocitric acid | cytosol | 4.2.1.3 | NC_010655_1_907 | -

Genes: NC_010655_1_1437, NC_010655_1_1575, NC_010655_1_907